heterolactic fermentation in Clostridium sp. HGF2
Subsystem of Generated by homology with MetaCyc database (JunGeng/Microbiota-D3), a genome-scale metabolic model of Clostridium sp. HGF2. It holds 13 reactions and 20 genes.

reaction | equation | compartment | EC | gene rule | PMID
L-lactate dehydrogenase | (S)-lactate + NAD+ <=> NADH + H+ + pyruvate | system | 1.1.1.27 | WP_002609542.1 or WP_009270878.1 | -
D-lactate dehydrogenase | NADH + H+ + pyruvate => (R)-lactate + NAD+ | system | 1.1.1.28 | WP_009589041.1 | -
2,3-bisphosphoglycerate-dependent phosphoglycerate mutase | 2-phospho-D-glycerate <=> 3-phospho-D-glycerate | system | 5.4.2.11 | WP_002608517.1 | -
phosphoglycerate kinase;3-phosphoglycerate kinase | ATP + 3-phospho-D-glycerate <=> ADP + 3-phospho-D-glyceroyl-phosphate | system | 2.7.2.3 | WP_009588173.1 | -
glyceraldehyde-3-phosphate dehydrogenase;NAD-dependent glyceraldehyde-3-phosphate dehydrogenase;NAD+-dependent glyceraldehyde-3-phosphate dehydrogenase;glyceraldehyde 3-phosphate dehydrogenase | D-glyceraldehyde 3-phosphate + NAD+ + phosphate <=> 3-phospho-D-glyceroyl-phosphate + NADH + H+ | system | 1.2.1.12 | WP_008816593.1 | -
glucokinase;alpha-D-glucopyranose 6-kinase;ATP:D-glucose 6-phosphotransferase;hexokinase | ATP + D-Glucose => ADP + D-glucose-6-phosphate + H+ | system | 2.7.1.1, 2.7.1.2 | WP_002608664.1 or WP_008816201.1 or WP_008819667.1 or WP_009588466.1 | -
glucose-6-phosphate dehydrogenase;glucose-6-phosphate 1-dehydrogenase;NADP+-dependent glucose-6-phosphate dehydrogenase | D-glucose-6-phosphate + NADP+ => 6-phospho D-glucono-1,5-lactone + NADPH + H+ | system | 1.1.1.49 | WP_008817919.1 | -
phosphohexose isomerase;phosphoglucose isomerase;glucose-6-phosphate isomerase;Glucose-6-phosphate isomerase;glucose 6-phosphate isomerase | D-glucose-6-phosphate <=> beta-D-fructofuranose 6-phosphate | system | 5.3.1.9 | WP_009588835.1 | -
fructokinase;ATP:D-fructose 6-phosphotransferase;manno(fructo)kinase | ATP + beta-D-fructofuranose => ADP + beta-D-fructofuranose 6-phosphate + H+ | system | 2.7.1.4 | WP_009270919.1 | -
enolase;phosphoglycerate enolase;phosphopyruvate hydratase | 2-phospho-D-glycerate <=> phosphoenolpyruvate + H2O | system | 4.2.1.11 | WP_002605972.1 | -
pyruvate kinase | ADP + phosphoenolpyruvate + H+ => ATP + pyruvate | system | 2.7.1.40 | WP_002608652.1 or WP_008817274.1 | -
ribulose-phosphate 3-epimerase;ribulose phosphate 3-epimerase;pentose-5-phosphate 3-epimerase | D-ribulose 5-phosphate <=> D-xylulose 5-phosphate | system | 5.1.3.1 | WP_009269395.1 | -
phosphate acetyltransferase;phosphotransacetylase | acetyl-CoA + phosphate <=> acetyl phosphate + CoA | system | 2.3.1.8 | WP_002607139.1 or WP_008817473.1 or WP_009270602.1 | -